Gut microbiome atlas model msp_0546: Nitrotoluene degradation
Organism: [Clostridium] sp. CAG:245 & CIM:MAG 941 (metagenomic species pangenome msp_0546)
3 reactions.
The model file names no subsystems; reactions are grouped by the subsystem or pathway that their identifiers have in BiGG, VMH, KEGG or MetaCyc, so a group may be only a fragment of its pathway.

reaction | equation | compartment | EC | gene rule | PMID
rxn07804 | 2 NADPH + 2 H+ + Trinitrotoluene → H2O + 2 NADP + 4-Hydroxylamino-2,6-dinitrotoluene | cytosol | 1.-.-.- | - | -
rxn07807 | 2 NADH + 2 H+ + Trinitrotoluene → H2O + 2 NAD + 4-Hydroxylamino-2,6-dinitrotoluene | cytosol | 1.-.-.- | - | -
rxn07832 | 2 NADH + 2 H+ + Trinitrotoluene ⇌ H2O + 2 NAD + 2-Hydroxylamino-4,6-dinitrotoluene | cytosol | 1.-.-.- | - | -